Path2Models BMID000000141868: Aminobenzoate degradation
Organism: Microlunatus phosphovorus (strain ATCC 700054 / DSM 10555 / JCM 9379 / NBRC 101784 / NCIMB 13414 / VKM Ac-1990 / NM-1)
8 reactions and 4 genes.
The model assigns no subsystems; reactions are grouped by the KEGG pathway of their KEGG reaction, so a group may be only a fragment of its pathway. Arrows are two-way because the pipeline did not curate directions.

1. R07697, EC 1.14.-.-
   boric acid + phenol <-> phenylboronic acid + dioxygen  (intracellular)
   Genes: MLP_20970

2. R05265, EC 1.14.-.-
   3 H(+) + 2-hydroxy-4-nitrophenolate + dioxygen <-> nitrite + H2O + benzene-1,2,4-triol  (intracellular)
   Genes: MLP_20970

3. nitrobenzene 1,2-dioxygenase, EC 1.14.-.-
   H(+) + dioxygen + nitrobenzene <-> nitrite + catechol  (intracellular)
   Genes: MLP_20970

4. Anthranilate,NADH:oxygen oxidoreductase (1,2-hydroxylating, deaminating, decarboxylating), EC 1.14.12.1
   3 H(+) + NADH(2-) + anthranilate + dioxygen <-> CO(2) + NH4(+) + catechol + NAD(+)  (intracellular)
   Genes: MLP_14510

5. Anthranilate,NADPH:oxygen oxidoreductase (1,2-hydroxylating, deaminating, decarboxylating), EC 1.14.12.1
   3 H(+) + anthranilate + dioxygen + NADPH <-> CO(2) + NH4(+) + catechol + NADP(+)  (intracellular)
   Genes: MLP_14510

6. aniline dioxygenase, EC 1.14.-.-
   dioxygen + aniline <-> NH4(+) + catechol  (intracellular)
   Genes: MLP_20970

7. Benzoyl phosphate phosphohydrolase, EC 3.6.1.7
   H2O + Benzoyl phosphate <-> 2 H(+) + benzoate + phosphate  (intracellular)
   Genes: MLP_45760

8. mandelate racemase, EC 5.1.2.2
   (S)-mandelate <-> (R)-mandelate  (intracellular)
   Genes: MetaCyc_GHBY_603_MONOMER